model (BioSystemsUM/merlinv4_paper), a genome-scale metabolic model of an organism or community that the file does not name: subsystems with one or two reactions (part 2 of 2)
The model file names no subsystems; reactions are grouped by the subsystem or pathway that their identifiers have in BiGG, VMH, KEGG or MetaCyc, so a group may be only a fragment of its pathway.

- Pyridoxamine_C8H13N2O2 + H2O H2O_H2O + O2 O2_O2 → Pyridoxal_C8H9NO3 + Hydrogen peroxide_H2O2 + Ammonium_NH4 in the 3. Pyridoxamine+H2OH2O+O2O2=>Pyridoxal+Hydrogenperoxide+Ammonium (EC 1.4.3.5), encoded by CRv4_Au5_s2_g8702_t1.
Subsystem: Pyridoxine Metabolism

- UDP-D-glucuronate_C15H19N2O18P2 + H2O H2O_H2O → D-Glucuronate_C6H9O7 + H+_H + UDP C9H11N2O12P2_C9H11N2O12P2 in the 3. UDP-D-glucuronate+H2OH2O=>D-Glucuronate+H++UDPC9H11N2O12P2 (EC 2.4.1.17), encoded by CRv4_Au5_s7_g13886_t1.
Subsystem: Pentose and glucuronate interconversions

- L-Histidine_C6H9N3O2 + 4-Aminobutanoate_C4H9NO2 → H2O H2O_H2O + Homocarnosine_C10H16N4O3 in the 3. L-Histidine+4-Aminobutanoate=>H2OH2O+Homocarnosine (EC 3.4.13.20, 3.4.13.3, 3.4.13.18), encoded by CRv4_Au5_s13_g5199_t1.
Subsystem: Urea cycle and metabolism of amino groups

- LL-2,6-Diaminoheptanedioate_C7H14N2O4 + 2-Oxoglutarate_C5H4O5 ⇌ H+_H + 2,3,4,5-Tetrahydrodipicolinate_C7H7NO4 + L-Glutamate_C5H8NO4 + H2O H2O_H2O in the 3. LL-2,6-Diaminoheptanedioate+2-Oxoglutarate<=>H++2,3,4,5-Tetrahydrodipicolinate+L-Glutamate+H2OH2O (EC 2.6.1.83), encoded by CRv4_Au5_s17_g7728_t1.
- L-Glutamate_C5H8NO4 + N2-Acetyl-L-ornithine_C7H14N2O3 ⇌ Ornithine_C5H13N2O2 + N-Acetyl-L-glutamate_C7H9NO5 in the 3. L-Glutamate+N2-Acetyl-L-ornithine<=>Ornithine+N-Acetyl-L-glutamate (EC 2.3.1.35), encoded by CRv4_Au5_s16_g6947_t1.
Subsystem: Amino Acid Metabolism

- H2O H2O_H2O + Carbon monoxide_CO + Flavin adenine dinucleotide oxidized_C27H31N9O15P2 ⇌ Flavin adenine dinucleotide reduced_C27H33N9O15P2 + CO2 CO2_CO2 in the 3. H2OH2O+Carbonmonoxide+Flavinadeninedinucleotideoxidized<=>Flavinadeninedinucleotidereduced+CO2CO2, encoded by CRv4_Au5_s9_g15305_t1.
Subsystem: Methane metabolism

- 2 H+_H + FMN C17H19N4O9P_C17H18N4O9P + ATP C10H12N5O13P3_C10H12N5O13P3 → Diphosphate_P2HO7 + Flavin adenine dinucleotide oxidized_C27H31N9O15P2 in the 3. H++FMNC17H19N4O9P+ATPC10H12N5O13P3=>Diphosphate+Flavinadeninedinucleotideoxidized (EC 2.7.7.2), encoded by CRv4_Au5_s13_g4911_t1.
Subsystem: Cofactor biosynthesis: Riboflavin biosynthesis

- H+_H + 4-Phospho-L-aspartate_null + Nicotinamide adenine dinucleotide phosphate - reduced_C21H26N7O17P3 → Phosphate_HPO4 + L-Aspartate 4-semialdehyde_C4H7NO3 + Nicotinamide adenine dinucleotide phosphate_C21H25N7O17P3 in the 9. H++4-Phospho-L-aspartate+Nicotinamideadeninedinucleotidephosphate-reduced=>Phosphate+L-Aspartate4-semialdehyde+Nicotinamideadeninedinucleotidephosphate (EC 1.2.1.11), encoded by CRv4_Au5_s2_g9297_t1.
- H+_H + L-Aspartate 4-semialdehyde_C4H7NO3 + Nicotinamide adenine dinucleotide phosphate - reduced_C21H26N7O17P3 → L-Homoserine_null + Nicotinamide adenine dinucleotide phosphate_C21H25N7O17P3 in the 9. H++L-Aspartate4-semialdehyde+Nicotinamideadeninedinucleotidephosphate-reduced=>L-Homoserine+Nicotinamideadeninedinucleotidephosphate (EC 1.1.1.3), encoded by CRv4_Au5_s2_g8991_t1.
Subsystem: Glycine, serine and threonine metabolism;Lysine biosynthesis

- L-Proline_C5H9NO2 + 2-Oxoglutarate_C5H4O5 + O2 O2_O2 → Trans 4 Hydroxy L proline C5H9NO3_C5H9NO3 + CO2 CO2_CO2 + Succinate_C4H4O4 in the 3. L-Proline+2-Oxoglutarate+O2O2=>Trans4HydroxyLprolineC5H9NO3+CO2CO2+Succinate (EC 1.14.11.2), encoded by CRv4_Au5_s1_g1265_t1.
Subsystem: Amino acid metabolism: Proline and Arginine metabolism

- H+_H + 2 Nicotinamide adenine dinucleotide_C21H26N7O14P2 + 4-Imidazolone-5-propanoate_C6H6N2O3 + 3 H2O H2O_H2O → 4-oxoglutaramate_C5H6NO4 + Formate_CHO2 + Ammonium_NH4 + 2 Nicotinamide adenine dinucleotide - reduced_C21H27N7O14P2 in the 3. H++Nicotinamideadeninedinucleotide+4-Imidazolone-5-propanoate+H2OH2O=>4-oxoglutaramate+Formate+Ammonium+Nicotinamideadeninedinucleotide-reduced, no gene assigned.
- 4-oxoglutaramate_C5H6NO4 + H2O H2O_H2O → Ammonium_NH4 + 2-Oxoglutarate_C5H4O5 in the 3. 4-oxoglutaramate+H2OH2O=>Ammonium+2-Oxoglutarate, no gene assigned.
Subsystem: Nitrogen metabolism;Histidine metabolism

- ATP C10H12N5O13P3_C10H12N5O13P3 + 5-Phospho-beta-D-ribosylamine_C5H11NO7P + Glycine_C2H5NO2 → 2 H+_H + Phosphate_HPO4 + ADP C10H12N5O10P2_C10H12N5O10P2 + N1-(5-Phospho-D-ribosyl)glycinamide_C7H13N2O8P in the 3. ATPC10H12N5O13P3+5-Phospho-beta-D-ribosylamine+Glycine=>H++Phosphate+ADPC10H12N5O10P2+N1-(5-Phospho-D-ribosyl)glycinamide (EC 6.3.4.13), encoded by CRv4_Au5_s31_g11379_t1.
- 2-(Formamido)-N1-(5-phospho-D-ribosyl)acetamidine_C8H14N3O8P + ATP C10H12N5O13P3_C10H12N5O13P3 → 5-amino-1-(5-phospho-D-ribosyl)imidazole_C8H13N3O7P + Phosphate_HPO4 + ADP C10H12N5O10P2_C10H12N5O10P2 in the 3. 2-(Formamido)-N1-(5-phospho-D-ribosyl)acetamidine+ATPC10H12N5O13P3=>5-amino-1-(5-phospho-D-ribosyl)imidazole+Phosphate+ADPC10H12N5O10P2 (EC 6.3.3.1), encoded by CRv4_Au5_s7_g13810_t1.
Subsystem: Purine metabolism (De novo)

- 2 L-Ascorbate_null + O2 O2_O2 → 2 H2O H2O_H2O + 2 Dehydroascorbate_null in the 6. L-Ascorbate+O2O2=>H2OH2O+Dehydroascorbate (EC 1.10.3.3), encoded by CRv4_Au5_s1_g1600_t1.
- 2 Reduced glutathione_C10H15N3O6S + Dehydroascorbate_null → L-Ascorbate_null + Oxidized glutathione_C20H28N6O12S2 in the 6. Reducedglutathione+Dehydroascorbate=>L-Ascorbate+Oxidizedglutathione (EC 1.8.5.1), encoded by CRv4_Au5_s10_g774_t1.
Subsystem: Ascorbate and aldarate metabolism

- H2O H2O_H2O + L-Glutamate_C5H8NO4 + Nicotinamide adenine dinucleotide phosphate_C21H25N7O17P3 → 2-Oxoglutarate_C5H4O5 + H+_H + Ammonium_NH4 + Nicotinamide adenine dinucleotide phosphate - reduced_C21H26N7O17P3 in the 9. H2OH2O+L-Glutamate+Nicotinamideadeninedinucleotidephosphate=>2-Oxoglutarate+H++Ammonium+Nicotinamideadeninedinucleotidephosphate-reduced (EC 1.4.1.4, 1.4.1.13, 1.4.1.3), no gene assigned.
- H2O H2O_H2O + L-Glutamate_C5H8NO4 + Nicotinamide adenine dinucleotide_C21H26N7O14P2 → 2-Oxoglutarate_C5H4O5 + H+_H + Nicotinamide adenine dinucleotide - reduced_C21H27N7O14P2 + Ammonium_NH4 in the 9. H2OH2O+L-Glutamate+Nicotinamideadeninedinucleotide=>2-Oxoglutarate+H++Nicotinamideadeninedinucleotide-reduced+Ammonium (EC 1.4.1.4, 1.4.1.2, 1.4.1.3), no gene assigned.
Subsystem: Glutamate metabolism;Nitrogen metabolism;Arginine and proline metabolism

- 1,2-Dihydroxy-5-(methylthio)pent-1-en-3-one_C6H9O3S + O2 O2_O2 → H+_H + Formate_CHO2 + 2-keto-4-methylthiobutyrate_C5H7O3S in the 3. 1,2-Dihydroxy-5-(methylthio)pent-1-en-3-one+O2O2=>H++Formate+2-keto-4-methylthiobutyrate (EC 1.13.11.54), encoded by CRv4_Au5_s12_g3921_t1.
Subsystem: Methionine and cysteine metabolism

- Isocitrate_C6H5O7 + Nicotinamide adenine dinucleotide phosphate_C21H25N7O17P3 ⇌ 2-Oxoglutarate_C5H4O5 + Nicotinamide adenine dinucleotide phosphate - reduced_C21H26N7O17P3 + CO2 CO2_CO2 in the 9. Isocitrate+Nicotinamideadeninedinucleotidephosphate<=>2-Oxoglutarate+Nicotinamideadeninedinucleotidephosphate-reduced+CO2CO2 (EC 1.1.1.42), no gene assigned.
- ATP C10H12N5O13P3_C10H12N5O13P3 + Coenzyme A_C21H32N7O16P3S + Succinate_C4H4O4 + H+_H ⇌ Succinyl-CoA_null + ADP C10H12N5O10P2_C10H12N5O10P2 + Phosphate_HPO4 in the 11. ATPC10H12N5O13P3+CoenzymeA+Succinate+H+<=>Succinyl-CoA+ADPC10H12N5O10P2+Phosphate (EC 6.2.1.5), encoded by CRv4_Au5_s17_g7113_t1.
Subsystem: TCA cycle;CO2 fixation

- D-Ribulose 5-phosphate_C5H9O8P + ATP C10H12N5O13P3_C10H12N5O13P3 → ADP C10H12N5O10P2_C10H12N5O10P2 + H+_H + D-Ribulose 1,5-bisphosphate_null in the 9. D-Ribulose5-phosphate+ATPC10H12N5O13P3=>ADPC10H12N5O10P2+H++D-Ribulose1,5-bisphosphate (EC 2.7.1.19), encoded by CRv4_Au5_s12_g4160_t1.
Subsystem: Calvin cycle/Pentose phosphate pathway

- Reduced glutathione_C10H15N3O6S + Methylglyoxal_C3H4O2 → (R)-S-Lactoylglutathione_C13H19N3O8S in the 3. Reducedglutathione+Methylglyoxal=>(R)-S-Lactoylglutathione (EC 4.4.1.5), encoded by CRv4_Au5_s10_g960_t2.
- H+_H + Nicotinamide adenine dinucleotide - reduced_C21H27N7O14P2 + Methylglyoxal_C3H4O2 ⇌ D-Lactaldehyde_C3H6O2 + Nicotinamide adenine dinucleotide_C21H26N7O14P2 in the 3. H++Nicotinamideadeninedinucleotide-reduced+Methylglyoxal<=>D-Lactaldehyde+Nicotinamideadeninedinucleotide (EC 1.1.1.78, 1.1.1.79), encoded by CRv4_Au5_s16_g6846_t1.
Subsystem: Methylglyoxal Metabolism

- Glyoxylate_C2HO3 + Acetyl-CoA_C23H34N7O17P3S + H2O H2O_H2O → Coenzyme A_C21H32N7O16P3S + H+_H + L-Malate_C4H4O5 in the 11. Glyoxylate+Acetyl-CoA+H2OH2O=>CoenzymeA+H++L-Malate (EC 2.3.3.9), encoded by CRv4_Au5_s1_g2123_t1.
- Glyoxylate_C2HO3 + Acetyl-CoA_C23H34N7O17P3S + H2O H2O_H2O → L-Malate_C4H4O5 + H+_H + Coenzyme A_C21H32N7O16P3S in the 9. Glyoxylate+Acetyl-CoA+H2OH2O=>L-Malate+H++CoenzymeA (EC 2.3.3.9), encoded by CRv4_Au5_s1_g2123_t1.
Subsystem: Glyoxylate metabolism;Pyruvate metabolism

- Pyruvate_C3H3O3 + L-Serine_C3H7NO3 ⇌ L-Alanine_C3H7NO2 + Hydroxypyruvate_C3H3O4 in the 3. Pyruvate+L-Serine<=>L-Alanine+Hydroxypyruvate (EC 2.6.1.51), encoded by CRv4_Au5_s1_g1073_t1.
Subsystem: Alanine, aspartate and glutamate metabolism

- Nicotinamide adenine dinucleotide phosphate_C21H25N7O17P3 + 5,6-dihydrouracil_C4H6N2O2 ⇌ H+_H + Uracil_C4H4N2O2 + Nicotinamide adenine dinucleotide phosphate - reduced_C21H26N7O17P3 in the 3. Nicotinamideadeninedinucleotidephosphate+5,6-dihydrouracil<=>H++Uracil+Nicotinamideadeninedinucleotidephosphate-reduced (EC 1.3.1.2), encoded by CRv4_Au5_s13_g4640_t1.
Subsystem: Pyrimidine catabolism

- Sucrose 6-phosphate_C12H21O14P + H2O H2O_H2O → Sucrose C12H22O11_C12H22O11 + Phosphate_HPO4 in the 3. Sucrose6-phosphate+H2OH2O=>SucroseC12H22O11+Phosphate (EC 3.1.3.24), encoded by CRv4_Au5_s6_g13068_t1.
Subsystem: Glycogen and sucrose metabolism

- L-Glutamate_C5H8NO4 + L-Cysteine_C3H7NO2S + ATP C10H12N5O13P3_C10H12N5O13P3 → Phosphate_HPO4 + Gamma-L-Glutamyl-L-cysteine_null + ADP C10H12N5O10P2_C10H12N5O10P2 + H+_H in the 9. L-Glutamate+L-Cysteine+ATPC10H12N5O13P3=>Phosphate+Gamma-L-Glutamyl-L-cysteine+ADPC10H12N5O10P2+H+ (EC 6.3.2.2), encoded by CRv4_Au5_s2_g8347_t1.
Subsystem: Glutamate metabolism;Glutathione metabolism

- L-Malate_C4H4O5 + Nicotinamide adenine dinucleotide phosphate_C21H25N7O17P3 ⇌ Nicotinamide adenine dinucleotide phosphate - reduced_C21H26N7O17P3 + CO2 CO2_CO2 + Pyruvate_C3H3O3 in the 9. L-Malate+Nicotinamideadeninedinucleotidephosphate<=>Nicotinamideadeninedinucleotidephosphate-reduced+CO2CO2+Pyruvate (EC 1.1.1.40), encoded by CRv4_Au5_s14_g5651_t1.
Subsystem: Carbon fixation;Pyruvate metabolism

- H+_H + Nicotinamide adenine dinucleotide phosphate - reduced_C21H26N7O17P3 + Trans-Octadec-2-enoyl-CoA_C39H64N7O17P3S → Nicotinamide adenine dinucleotide phosphate_C21H25N7O17P3 + Stearoyl-CoA (n-C18:0CoA)_C39H66N7O17P3S in the 3. H++Nicotinamideadeninedinucleotidephosphate-reduced+Trans-Octadec-2-enoyl-CoA=>Nicotinamideadeninedinucleotidephosphate+Stearoyl-CoA(n-C18:0CoA) (EC 1.3.1.93, 1.3.1.38), encoded by CRv4_Au5_s14_g5362_t1.
Subsystem: Fatty acid synthesis

- 2 Farnesyl diphosphate_C15H25O7P2 → Diphosphate_P2HO7 + Presqualene diphosphate_C30H49O7P2 in the 3. Farnesyldiphosphate=>Diphosphate+Presqualenediphosphate (EC 2.5.1.96, 2.5.1.103, 2.5.1.21), encoded by CRv4_Au5_s3_g10656_t1.
Subsystem: Inorganic Ion Transport and Metabolism

- Dihydrolipoamide C8H17NOS2_null + Nicotinamide adenine dinucleotide_C21H26N7O14P2 ⇌ H+_H + Lipoamide C8H15NOS2_null + Nicotinamide adenine dinucleotide - reduced_C21H27N7O14P2 in the 9. DihydrolipoamideC8H17NOS2+Nicotinamideadeninedinucleotide<=>H++LipoamideC8H15NOS2+Nicotinamideadeninedinucleotide-reduced (EC 1.8.1.4), encoded by CRv4_Au5_s1_g1301_t1.
Subsystem: Glycolysis / Gluconeogenesis;Alanine and aspartate metabolism;Glycine, serine and threonine metabolism